ROS detoxification in Rothia dentocariosa ATCC 17931
Subsystem of AGORA2 Rothia dentocariosa ATCC 17931, a genome-scale metabolic model of Rothia dentocariosa ATCC 17931, version 2.01. It holds 3 reactions and 4 genes.

reaction | equation | compartment | EC | gene rule | PMID
SPODM: Superoxide Dismutase | 2 H+ + 2 superoxide → Hydrogen peroxide + O2 | cytosol | 1.15.1.1 | g.3274.peg.2083 | -
THIORDXi: hydrogen peroxide reductase (thioredoxin) | Hydrogen peroxide + Reduced thioredoxin → 2 H2O + Oxidized thioredoxin | cytosol | 1.11.1.7 | g.3274.peg.1944 or g.3274.peg.2134 | -
r0010: Hydrogen-Peroxide:Hydrogen-Peroxide Oxidoreductase Ec:1.11.1.6 | 2 Hydrogen peroxide → 2 H2O + O2 | cytosol | 1.11.1.6 | g.3274.peg.1400 or g.3274.peg.1400 | -

Genes: g.3274.peg.2083, g.3274.peg.1944, g.3274.peg.2134, g.3274.peg.1400